# Cardiolipin Biosynthesis CL(i-14:0/17:0/17:0/19:0) (SMP0317437)

Organism: Mus musculus
Category: Metabolite Pathway / Metabolic

## Reactions among these elements
1. Dihydroxyacetone phosphate + NADH => Glycerol 3-phosphate + NAD; catalyst: Glycerol-3-phosphate dehydrogenase [NAD(+)], cytoplasmic (Gpd1)
2. Isotetradecanoyl-CoA + Glycerol 3-phosphate => Coenzyme A + LysoPA(i-14:0/0:0); catalyst: Glycerol-3-phosphate acyltransferase

## Proteins
Glycerol-3-phosphate dehydrogenase [NAD(+)], cytoplasmic (Gpd1, P13707); Glycerol-3-phosphate dehydrogenase [NAD(+)], cytoplasmic (Gpd1, Q5DTS5); 1-Acyl-sn-glycerol-3-phosphate acyltransferase epsilon (Agpat5, Q9D1E8); 1-acyl-sn-glycerol-3-phosphate acyltransferase epsilon (Agpat5, Q8CGN6); Phosphatidate cytidylyltransferase 2 (Cds2, Q99L43); Phosphatidate cytidylyltransferase 2 (Cds2, Q6NSU1); CDP-diacylglycerol--glycerol-3-phosphate 3-phosphatidyltransferase, mitochondrial (Pgs1, Q8BHF7); CDP-diacylglycerol--glycerol-3-phosphate 3-phosphatidyltransferase, mitochondrial (Pgs1, Q8R4R7); Phosphatidylglycerophosphatase and protein-tyrosine phosphatase 1 (Ptpmt1, Q66GT5); Phosphatidylglycerophosphatase and protein-tyrosine phosphatase 1 (Ptpmt1, Q9D622); Glycerol-3-phosphate acyltransferase; Cardiolipin synthase

## Genes in the diagram
Gpam, Crls1

## Metabolites
Coenzyme A; Cytidine monophosphate; Cytidine triphosphate; Dihydroxyacetone phosphate; Glycerol 3-phosphate; Heptadecanoyl-CoA; Hydrogen Ion; Isotetradecanoyl-CoA; LysoPA(i-14:0/0:0); NAD; NADH; PG(16:0/16:0); Phosphate; Pyrophosphate; Water

## Description
Cardiolipin (CL) is an important component of the inner mitochondrial membrane where it constitutes about 20% of the total lipid composition. It is essential for the optimal function of numerous enzymes that are involved in mitochondrial energy metabolism (Wikipedia). Cardiolipin biosynthesis occurs mainly in the mitochondria, but there also exists an alternative synthesis route for CDP-diacylglycerol that takes place in the endoplasmic reticulum. This second route may supplement this pathway. All membrane-localized enzymes are coloured dark green in the image. First, dihydroxyacetone phosphate (or glycerone phosphate) from glycolysis is used by the cytosolic enzyme glycerol-3-phosphate dehydrogenase [NAD(+)] to synthesize sn-glycerol 3-phosphate. Second, the mitochondrial outer membrane enzyme glycerol-3-phosphate acyltransferase esterifies an acyl-group to the sn-1 position of sn-glycerol 3-phosphate to form 1-acyl-sn-glycerol 3-phosphate (lysophosphatidic acid or LPA). Third, the enzyme 1-acyl-sn-glycerol-3-phosphate acyltransferase converts LPA into phosphatidic acid (PA or 1,2-diacyl-sn-glycerol 3-phosphate) by esterifying an acyl-group to the sn-2 position of the glycerol backbone. PA is then transferred to the inner mitochondrial membrane to continue cardiolipin synthesis. Fourth, magnesium-dependent phosphatidate cytidylyltransferase catalyzes the conversion of PA into CDP-diacylglycerol. Fifth, CDP-diacylglycerol--glycerol-3-phosphate 3-phosphatidyltransferase synthesizes phosphatidylglycerophosphate (PGP). Sixth, phosphatidylglycerophosphatase and protein-tyrosine phosphatase dephosphorylates PGP to form phosphatidylglycerol (PG). Last, cardiolipin synthase catalyzes the synthesis of cardiolipin by transferring a phosphatidyl group from a second CDP-diacylglycerol to PG. It requires a divalent metal cation cofactor.

## References
PMID 3027100, PMID 3755721, PMID 3015943, PMID 1721057, PMID 16682971, PMID 16141072